biomass (sysbiolux/ISB705MetabolicNetworkModeling): Transport, nuclear
Organism: Homo sapiens
13 reactions and 2 genes.

1. "Acetyl Coenzyme A Transport, Nuclear"
   Acetyl-CoA [cytosol] ⇌ Acetyl-CoA [nucleus]

2. "Acetylcholin Transport, Nuclear through Pores"
   Acetylcholine [nucleus] ⇌ Acetylcholine [cytosol]

3. "Choline Transport, Nuclear Through Pores"
   Choline [cytosol] ⇌ Choline [nucleus]

4. "Transport of Coenzyme A, Nuclear"
   CoA [cytosol] ⇌ CoA [nucleus]

5. "Transport of Deoxyuridine, Nuclear"
   Deoxyuridine [cytosol] ⇌ Deoxyuridine [nucleus]

6. "H2O Transport, Nuclear"
   H2O [nucleus] ⇌ H2O [cytosol]

7. "Transport of Ammonium ion, Nuclear "
   Ammonia [cytosol] ⇌ Ammonia [nucleus]

8. "13-Cis-Retinoic Acid Transport, Nuclear"
   13-cis-Retinoic acid [cytosol] ⇌ 13-cis-Retinoic acid [nucleus]

9. HMR 1095, EC 1.14.13.30
   Hydrogen Ion [cytosol] ⇌ Hydrogen Ion [nucleus]

10. HMR 8476
   Deoxycytidine [cytosol] ⇌ Deoxycytidine [nucleus]
   Genes: SLC29A1 or SLC29A2

11. "Transport of dTDP, Nuclear"
   dTDP [cytosol] ⇌ dTDP [nucleus]

12. "Transport of dTTP, Nuclear"
   Thymidine 5'-triphosphate [cytosol] ⇌ Thymidine 5'-triphosphate [nucleus]

13. Sphingosine Intracellular Transport
   Sphingosine [cytosol] ⇌ Sphingosine [nucleus]